Histidine Metabolism in Saccharomyces cerevisiae S288C
Subsystem of iMM904_NADcorrected_1127_FTHFLm_YPD (tlawrence3/Tasmanian-Devil), a genome-scale metabolic model of Saccharomyces cerevisiae S288C. It holds 13 reactions and 15 genes.

reaction | equation | compartment | EC | gene rule | PMID
allantoinase reversible reaction | Allantoin + H2O ⇌ Allantoate + H | cytoplasm | - | DAL1 | -
Allantoate amidinohydrolase reversible | Allantoate + H2O ⇌ Ureidoglycolate + Urea | cytoplasm | 3.5.3.4 | DAL2 | -
Ureidoglycolate hydrolase | H2O + 2 H + Ureidoglycolate ⇌ CO2 + Glyoxylate + 2 Ammonium | cytoplasm | - | DAL3 | -
phosphoribosylpyrophosphate synthetase | ATP + alpha D Ribose 5 phosphate ⇌ AMP + H + 5 Phospho alpha D ribose 1 diphosphate | cytoplasm | 2.7.6.1 | PRS2 or PRS5 or PRS4 or PRS3 or PRS1 | -
ATP phosphoribosyltransferase | ATP + 5 Phospho alpha D ribose 1 diphosphate → Diphosphate + 1 5 Phosphoribosyl ATP | cytoplasm | 2.4.2.17 | HIS1 | -
phosphoribosyl ATP pyrophosphatase | H2O + 1 5 Phosphoribosyl ATP → H + Diphosphate + 1 5 Phosphoribosyl AMP | cytoplasm | 3.6.1.31 | HIS4 | -
phosphoribosyl AMP cyclohydrolase | H2O + 1 5 Phosphoribosyl AMP → 1 5 Phosphoribosyl 5 5 phosphoribosylamino methylideneaminoimidazole 4 carboxamide | cytoplasm | 3.5.4.19 | HIS4 | -
1 5 phosphoribosyl 5 5 phosphoribosylamino methylideneamino imidazole 4 carboxamide isomerase irreversible | 1 5 Phosphoribosyl 5 5 phosphoribosylamino methylideneaminoimidazole 4 carboxamide → 5 5 phospho 1 deoxyribulos 1 ylamino methylideneamino 1 5 phosphoribosyl imidazole 4 carboxamide | cytoplasm | - | HIS6 | -
Imidazole glycerol 3 phosphate synthase | L_Glutamine + 5 5 phospho 1 deoxyribulos 1 ylamino methylideneamino 1 5 phosphoribosyl imidazole 4 carboxamide → 5 Amino 1 5 Phospho D ribosyl imidazole 4 carboxamide + D erythro 1 Imidazol 4 yl glycerol 3 phosphate + L_Glutamate + H | cytoplasm | 2.4.2.-, 4.1.3.-, 4.3.2. | HIS7 | -
imidazoleglycerol phosphate dehydratase | D erythro 1 Imidazol 4 yl glycerol 3 phosphate → H2O + 3 Imidazol 4 yl 2 oxopropyl phosphate | cytoplasm | 4.2.1.19 | HIS3 | -
histidinol phosphate transaminase | L_Glutamate + 3 Imidazol 4 yl 2 oxopropyl phosphate → 2_Oxoglutarate + L Histidinol phosphate | cytoplasm | 2.6.1.9 | HIS5 | -
histidinol phosphatase | H2O + L Histidinol phosphate → L_Histidinol + Phosphate | cytoplasm | 3.1.3.15 | HIS2 | -
histidinol dehydrogenase | H2O + L_Histidinol + 2 NAD+ → 3 H + L_Histidine + 2 Nicotinamide adenine dinucleotide reduced | cytoplasm | 1.1.1.23 | HIS4 | -

Genes: DAL2, DAL1, HIS1, HIS4, HIS2, HIS5, HIS7, HIS3, HIS6, PRS2, PRS5, PRS4, PRS3, PRS1, DAL3